Lactobacillus rhamnosus strain Lrh11 (Tjmoutinho/Lactobacillus): D-Glutamine and D-glutamate metabolism
Organism: Lacticaseibacillus rhamnosus
3 reactions and 3 genes.
The model file names no subsystems; reactions are grouped by the subsystem or pathway that their identifiers have in BiGG, VMH, KEGG or MetaCyc, so a group may be only a fragment of its pathway.

1. glutamate racemase, EC 5.1.1.3
   L-Glutamate ⇌ D-Glutamate  (cytosol)
   Genes: 47715_._148_._peg_._2439 or 47715_._148_._peg_._176

2. UDP-N-acetylmuramoyl-L-alanine:D-glutamate ligase(ADP-forming), EC 6.3.2.9
   ATP + D-Glutamate + UDP-N-acetylmuramoyl-L-alanine → ADP + Phosphate + H+ + UDP-N-acetylmuramoyl-L-alanyl-D-glutamate  (cytosol)
   Genes: 47715_._148_._peg_._923

3. UDP-N-acetylmuramate:L-alanine ligase (ADP-forming), EC 6.3.2.8
   ATP + L-Alanine + UDP-MurNAc → ADP + Phosphate + H+ + UDP-N-acetylmuramoyl-L-alanine  (cytosol)